SGB_006 (petemeng/metagenomics-best-practices): menaquinol-9 biosynthesis
Organism: an organism or community that the file does not name
3 reactions and 1 gene.

reaction | equation | compartment | EC | gene rule | PMID
rxn04674_c0: rxn04674 | S-Adenosyl-L-methionine + Demethylphylloquinone => H+ + S-Adenosyl-homocysteine + Vitamin K1 | cytosol | 2.1.1.163 | SGB_006__k141_14946_12 | -
rxn08130_c0: S-adenosylmethione:2-demthylmenaquinole methyltransferase (menaquinone 8) | S-Adenosyl-L-methionine + 2-Demethylmenaquinol 8 => H+ + S-Adenosyl-homocysteine + Menaquinol 8 | cytosol | 2.1.1.163 | SGB_006__k141_14946_12 | -
rxn25456_c0: RXN-9220 | S-Adenosyl-L-methionine + 2-[(2E,6E,10E,14E,18E)-3,7,11,15,19,23-hexamethyltetracosa-2,6,10,14,18,22-hexaen-1-yl]naphthalene-1,4-diol => H+ + S-Adenosyl-homocysteine + Menaquinol6 | cytosol | 2.1.1.163 | SGB_006__k141_14946_12 | -